pyruvate fermentation to acetone in an organism or community that the file does not name
Subsystem of GCA_000828055.2 (dienerlab/2026_strain_course), a genome-scale metabolic model of an organism or community that the file does not name. It holds 22 reactions and 8 genes.

reaction | equation | compartment | EC | gene rule | PMID
rxn00598_c0: Succinyl-CoA:acetyl-CoA C-acyltransferase | CoA + 3-Oxoadipyl-CoA → Acetyl-CoA + Succinyl-CoA | cytosol | 2.3.1.16, 2.3.1.9 | CP010523_2_1381 or CP010523_2_2150 or CP010523_2_2710 or CP010523_2_2763 or CP010523_2_2782 or CP010523_2_4885 or CP010523_2_843 | -
rxn00178_c0: Acetyl-CoA:acetyl-CoA C-acetyltransferase | 2 Acetyl-CoA ⇌ CoA + Acetoacetyl-CoA | cytosol | 2.3.1.16, 2.3.1.9 | CP010523_2_1381 or CP010523_2_2150 or CP010523_2_2710 or CP010523_2_2763 or CP010523_2_2782 or CP010523_2_4885 or CP010523_2_843 | -
rxn00990_c0: Acetoacetyl-CoA:acetate CoA-transferase | Acetate + Acetoacetyl-CoA ⇌ Acetyl-CoA + Acetoacetate | cytosol | 2.8.3.1, 2.8.3.8 | CP010523_2_2151 | -
rxn00676_c0: acetyl-CoA:propanoyl-CoA 2-C-acetyltransferase | Acetyl-CoA + Propionyl-CoA ⇌ CoA + 2-Methylacetoacetyl-CoA | cytosol | 2.3.1.16, 2.3.1.9 | CP010523_2_1381 or CP010523_2_2150 or CP010523_2_2710 or CP010523_2_2763 or CP010523_2_2782 or CP010523_2_4885 or CP010523_2_843 | -
rxn00874_c0: butanoyl-CoA:acetyl-CoA C-butanoyltransferase | Acetyl-CoA + Butyryl-CoA ⇌ CoA + 3-Oxohexanoyl-CoA | cytosol | 2.3.1.16, 2.3.1.9 | CP010523_2_1381 or CP010523_2_2150 or CP010523_2_2710 or CP010523_2_2763 or CP010523_2_2782 or CP010523_2_4885 or CP010523_2_843 | -
rxn02680_c0: Octanoyl-CoA:acetyl-CoA C-acyltransferase | Acetyl-CoA + Octanoyl-CoA ⇌ CoA + 3-Oxodecanoyl-CoA | cytosol | 2.3.1.16, 2.3.1.9 | CP010523_2_1381 or CP010523_2_2150 or CP010523_2_2710 or CP010523_2_2763 or CP010523_2_2782 or CP010523_2_4885 or CP010523_2_843 | -
rxn02804_c0: myristoyl-CoA:acetylCoA C-myristoyltransferase | Acetyl-CoA + Myristoyl-CoA ⇌ CoA + 3-Oxopalmitoyl-CoA | cytosol | 2.3.1.16, 2.3.1.9 | CP010523_2_1381 or CP010523_2_2150 or CP010523_2_2710 or CP010523_2_2763 or CP010523_2_2782 or CP010523_2_4885 or CP010523_2_843 | -
rxn03243_c0: Decanoyl-CoA:acetyl-CoA C-acyltransferase | Acetyl-CoA + Decanoyl-CoA ⇌ CoA + 3-Oxododecanoyl-CoA | cytosol | 2.3.1.16, 2.3.1.9 | CP010523_2_1381 or CP010523_2_2150 or CP010523_2_2710 or CP010523_2_2763 or CP010523_2_2782 or CP010523_2_4885 or CP010523_2_843 | -
rxn03248_c0: Hexanoyl-CoA:acetyl-CoA C-acyltransferase | Acetyl-CoA + Hexanoyl-CoA ⇌ CoA + 3-Oxooctanoyl-CoA | cytosol | 2.3.1.16, 2.3.1.9 | CP010523_2_1381 or CP010523_2_2150 or CP010523_2_2710 or CP010523_2_2763 or CP010523_2_2782 or CP010523_2_4885 or CP010523_2_843 | -
rxn03796_c0: rxn03796 | CoA + Benzoyl acetyl-CoA ⇌ H+ + Acetyl-CoA + Benzoyl-CoA | cytosol | 2.3.1.16, 2.3.1.9 | CP010523_2_1381 or CP010523_2_2150 or CP010523_2_2710 or CP010523_2_2763 or CP010523_2_2782 or CP010523_2_4885 or CP010523_2_843 | -
rxn05831_c0: Acyl-CoA:acetyl-CoA C-acyltransferase | Acetyl-CoA + Acyl-CoA ⇌ CoA + 3-Oxoacyl-CoA | cytosol | 2.3.1.16, 2.3.1.9 | CP010523_2_1381 or CP010523_2_2150 or CP010523_2_2710 or CP010523_2_2763 or CP010523_2_2782 or CP010523_2_4885 or CP010523_2_843 | -
rxn05938_c0: pyruvate ferredoxin oxidoreductase | H+ + CO2 + Acetyl-CoA + 2 Reducedferredoxin ⇌ Pyruvate + CoA + 2 Oxidizedferredoxin | cytosol | 1.2.7.1 | - | -
rxn06510_c0: Lauroyl-CoA:acetyl-CoA C-acyltransferase | Acetyl-CoA + Lauroyl-CoA ⇌ CoA + 3-Oxotetradecanoyl-CoA | cytosol | 2.3.1.16, 2.3.1.9 | CP010523_2_1381 or CP010523_2_2150 or CP010523_2_2710 or CP010523_2_2763 or CP010523_2_2782 or CP010523_2_4885 or CP010523_2_843 | -
rxn07681_c0: rxn07681 | Acetyl-CoA + OPC6-CoA ⇌ CoA + 3-Oxo-OPC8-CoA | cytosol | 2.3.1.16, 2.3.1.9 | CP010523_2_1381 or CP010523_2_2150 or CP010523_2_2710 or CP010523_2_2763 or CP010523_2_2782 or CP010523_2_4885 or CP010523_2_843 | -
rxn07685_c0: rxn07685 | Acetyl-CoA + OPC4-CoA ⇌ CoA + 3-Oxo-OPC6-CoA | cytosol | 2.3.1.16, 2.3.1.9 | CP010523_2_1381 or CP010523_2_2150 or CP010523_2_2710 or CP010523_2_2763 or CP010523_2_2782 or CP010523_2_4885 or CP010523_2_843 | -
rxn07689_c0: rxn07689 | Acetyl-CoA + (+)-7-Isojasmonic acid CoA ⇌ CoA + 3-Oxo-OPC4-CoA | cytosol | 2.3.1.16, 2.3.1.9 | CP010523_2_1381 or CP010523_2_2150 or CP010523_2_2710 or CP010523_2_2763 or CP010523_2_2782 or CP010523_2_4885 or CP010523_2_843 | -
rxn07727_c0: rxn07727 | Acetyl-CoA + (4Z,7Z,10Z,13Z,16Z,19Z)-Docosahexaenoyl-CoA ⇌ CoA + (6Z,9Z,12Z,15Z,18Z,21Z)-3-Oxotetracosahexa-6,9,12,15,18,21-enoyl-CoA | cytosol | 2.3.1.16, 2.3.1.9 | CP010523_2_1381 or CP010523_2_2150 or CP010523_2_2710 or CP010523_2_2763 or CP010523_2_2782 or CP010523_2_4885 or CP010523_2_843 | -
rxn07743_c0: rxn07743 | Acetyl-CoA + (4Z,7Z,10Z,13Z,16Z)-Docosapentaenoyl-CoA ⇌ CoA + (6Z,9Z,12Z,15Z,18Z)-3-Oxotetracosapenta-6,9,12,15,18-enoyl-CoA | cytosol | 2.3.1.16, 2.3.1.9 | CP010523_2_1381 or CP010523_2_2150 or CP010523_2_2710 or CP010523_2_2763 or CP010523_2_2782 or CP010523_2_4885 or CP010523_2_843 | -
rxn07880_c0: 7-methyl-3-oxo-6-octenoyl-CoA:acetyl-CoA C-acyltransferase | CoA + 7-Methyl-3-oxo-6-octenoyl-CoA ⇌ Acetyl-CoA + 5-Methylhex-4-enoyl-CoA | cytosol | 2.3.1.16, 2.3.1.9 | CP010523_2_1381 or CP010523_2_2150 or CP010523_2_2710 or CP010523_2_2763 or CP010523_2_2782 or CP010523_2_4885 or CP010523_2_843 | -
rxn07884_c0: 3-methylcrotonyl-CoA:acetyl-CoA C-acyltransferase | CoA + 5-Methyl-3-oxo-4-hexenoyl-CoA ⇌ H+ + Acetyl-CoA + Dimethylacryloyl-CoA | cytosol | 2.3.1.16, 2.3.1.9 | CP010523_2_1381 or CP010523_2_2150 or CP010523_2_2710 or CP010523_2_2763 or CP010523_2_2782 or CP010523_2_4885 or CP010523_2_843 | -
rxn03288_c0: acetyl-CoA C-acyltransferase, putative / 3-ketoacyl-CoA thiolase, putative | CoA + 3alpha,7alpha-Dihydroxy-5beta-24-oxocholestanoyl-CoA → Propionyl-CoA + Chenodeoxyglycocholoyl-CoA | cytosol | 2.3.1.16, 2.3.1.9 | CP010523_2_1381 or CP010523_2_2150 or CP010523_2_2710 or CP010523_2_2763 or CP010523_2_2782 or CP010523_2_4885 or CP010523_2_843 | -
rxn08767_c0: 3-ketoacyl-CoA thiolase | CoA + 3-Oxostearoyl-CoA → H+ + Acetyl-CoA + Palmitoyl-CoA | cytosol | 2.3.1.16, 2.3.1.9 | CP010523_2_1381 or CP010523_2_2150 or CP010523_2_2710 or CP010523_2_2763 or CP010523_2_2782 or CP010523_2_4885 or CP010523_2_843 | -